Tyrosine metabolism in Salmonella enterica subsp. enterica serovar Typhimurium str. LT2
Subsystem of iRR1083 (areias03/tmCOM), a genome-scale metabolic model of Salmonella enterica subsp. enterica serovar Typhimurium str. LT2. It holds 4 reactions and 4 genes.
The model file names no subsystems; reactions are grouped by the subsystem or pathway that their identifiers have in BiGG, VMH, KEGG or MetaCyc, so a group may be only a fragment of its pathway.

reaction | equation | compartment | EC | gene rule | PMID
2-hydroxyhepta-2,4-diene-1,7-dioate isomerase | 2 Hydroxyhepta 2 4 dienedioate <-> 2 Oxohept 3 ene 1 7 dioate | cytosol | - | hpaG | -
2-oxo-hept-3-ene-1,7-dioate hydratase | 2 Oxohept 3 ene 1 7 dioate + H2O -> 2 4 Dihydroxyhept 2 enedioate | cytosol | 4.2.1.- | hpaH | -
Formaldehyde dehydrogenase | NAD+ + Reduced glutathione + Formaldehyde <-> H + Nicotinamide adenine dinucleotide reduced + S Formylglutathione | cytosol | 1.1.1.284, 1.2.1.1 | STM1627 | -
SFGTH | H2O + S Formylglutathione <-> H + Formate + Reduced glutathione | cytosol | - | yeiG | -